Lactobacillus delbrueckii subsp. bulgaricus strain Vib44 (Tjmoutinho/Lactobacillus): Reactions with no subsystem (part 1 of 2)
Organism: Lactobacillus delbrueckii subsp. bulgaricus
261 reactions and 187 genes.

1. N-Acyl-L-aspartate amidohydrolase, EC 3.5.1.15
   H2O + N-Acyl-L-aspartate ⇌ L-Aspartate + Carboxylic acid  (cytosol)
   Genes: 1585_._11_._peg_._275

2. aminopeptidase, EC 3.4.13.18
   H2O + gly-asp-L ⇌ Glycine + L-Aspartate  (cytosol)
   Genes: 1585_._11_._peg_._517 or 1585_._11_._peg_._1059

3. Gly-Phe aminopeptidase, EC 3.4.11.2
   H2O + Gly-Phe ⇌ Glycine + L-Phenylalanine  (cytosol)
   Genes: 1585_._11_._peg_._517 or 1585_._11_._peg_._1059

4. aminopeptidase, EC 3.4.13.18
   H2O + L-alanylglycine ⇌ Glycine + L-Alanine  (cytosol)
   Genes: 1585_._11_._peg_._517 or 1585_._11_._peg_._1059

5. Gly-Try aminopeptidase, EC 3.4.11.2
   H2O + Gly-Tyr ⇌ Glycine + L-Tyrosine  (cytosol)
   Genes: 1585_._11_._peg_._517 or 1585_._11_._peg_._1059

6. aminopeptidase, EC 3.4.13.18
   H2O + Gly-Gln ⇌ Glycine + L-Glutamine  (cytosol)
   Genes: 1585_._11_._peg_._517 or 1585_._11_._peg_._1059

7. Gly-Cys aminopeptidase, EC 3.4.11.2
   H2O + Gly-Cys ⇌ Glycine + L-Cysteine  (cytosol)
   Genes: 1585_._11_._peg_._517 or 1585_._11_._peg_._1059

8. methionyl aminopeptidase
   H2O + gly-glu-L ⇌ L-Glutamate + Glycine  (cytosol)
   Genes: 1585_._11_._peg_._517 or 1585_._11_._peg_._1059

9. 10-Formyltetrahydrofolate:L-glutamate ligase (ADP-forming), EC 6.3.2.12, 6.3.2.17
   ATP + L-Glutamate + 10-Formyltetrahydrofolate → ADP + Phosphate + H+ + 10-Formyl-THF-L-glutamate  (cytosol)
   Genes: (1585_._11_._peg_._187 or 1585_._11_._peg_._693) and (1585_._11_._peg_._187 or 1585_._11_._peg_._693)

10. methionyl aminopeptidase
   H2O + ala-L-glu-L ⇌ L-Glutamate + L-Alanine  (cytosol)
   Genes: 1585_._11_._peg_._517 or 1585_._11_._peg_._1059

11. ATP:L-glutamate 1-phosphotransferase, EC 2.7.2.13
   ATP + L-Glutamate + H+ ⇌ ADP + L-Glutamyl 1-phosphate  (cytosol)
   Genes: 1585_._11_._peg_._598

12. GramPositiveBiomass auto biomass
   41.2914 ATP + 0.00793966 NAD + 0.00793966 NADP + 0.00793966 CoA + 0.00793966 FAD + 0.00793966 Pyridoxal phosphate + 0.00793966 S-Adenosyl-L-methionine + 0.261005 L-Glutamate + 0.00793966 Heme + 0.00793966 Mn2+ + 0.409331 Glycine + 0.00793966 Zn2+ + 0.267561 L-Alanine + 0.0424026 GTP + 0.323695 L-Lysine + 0.148326 L-Aspartate + 0.00793966 GSH + 0.00793966 Sulfate + 0.193398 L-Arginine + 0.0261242 CTP + 0.261005 L-Glutamine + 0.216753 L-Serine + 0.00793966 TPP + 0.00793966 Cu2+ + 0.113498 L-Methionine + 0.0282247 UTP + 0.00793966 Ca2+ + 0.0544956 L-Tryptophan + 0.176189 L-Phenylalanine + 41.257 H+ + 0.11104 L-Tyrosine + 0.056954 L-Cysteine + 0.00793966 Tetrahydrofolate + 0.00793966 Cl- + 0.34746 L-Leucine + 0.0135684 dATP + 0.00793966 Putrescine + 0.0819482 L-Histidine + 0.161028 L-Proline + 0.148326 L-Asparagine + 0.00793966 Co2+ + 0.307716 L-Valine + 0.186842 L-Threonine + 0.00793966 Calomide + 0.00793966 10-Formyltetrahydrofolate + 0.00793966 K+ + 0.00793966 Riboflavin + 0.0133051 dGTP + 0.00793966 Mg + 0.00793966 Spermidine + 0.270429 L-Isoleucine + 0.00793966 5-Methyltetrahydrofolate + 0.0133051 dCTP + 0.0135684 TTP + 0.00793966 Siroheme + 0.00180606 Bactoprenyl diphosphate + 0.00793966 Fe2+ + 0.00793966 fe3 + 0.00180606 tcam + 0.00793966 ACP + 0.00793966 2-Demethylmenaquinone 8 + 0.00793966 Menaquinone 8 + 0.00858713 phosphatidylethanolamine dioctadecanoyl + 0.00858713 Phosphatidylglycerol dioctadecanoyl + 0.00793966 Ubiquinone-8 + 0.00180606 Peptidoglycan polymer (n subunits) + 0.00180606 glycerol teichoic acid (n=45), linked, unsubstituted + 0.00180606 glycerol teichoic acid (n=45), linked, D-ala substituted + 0.00180606 glycerol teichoic acid (n=45), linked, glucose substituted + 0.00858713 Diisoheptadecanoylphosphatidylethanolamine + 0.00858713 Dianteisoheptadecanoylphosphatidylethanolamine + 0.00858713 Diisoheptadecanoylphosphatidylglycerol + 0.00858713 Dianteisoheptadecanoylphosphatidylglycerol + 0.00180606 Stearoyllipoteichoic acid (n=24), linked, unsubstituted + 0.00180606 Isoheptadecanoyllipoteichoic acid (n=24), linked, unsubstituted + 0.00180606 Anteisoheptadecanoyllipoteichoic acid (n=24), linked, unsubstituted + 0.00180606 Stearoyllipoteichoic acid (n=24), linked, glucose substituted + 0.00180606 Isoheptadecanoyllipoteichoic acid (n=24), linked, glucose substituted + 0.00180606 Anteisoheptadecanoyllipoteichoic acid (n=24), linked, glucose substituted + 0.00180606 Stearoyllipoteichoic acid (n=24), linked, N-acetyl-D-glucosamine + 0.00180606 Isoheptadecanoyllipoteichoic acid (n=24), linked, N-acetyl-D-glucosamine + 0.00180606 Anteisoheptadecanoyllipoteichoic acid (n=24), linked, N-acetyl-D-glucosamine + 0.00180606 Stearoyllipoteichoic acid (n=24), linked, D-alanine substituted + 0.00180606 Isoheptadecanoyllipoteichoic acid (n=24), linked, D-alanine substituted + 0.00180606 Anteisoheptadecanoyllipoteichoic acid (n=24), linked, D-alanine substituted + 0.00858713 Stearoylcardiolipin (B. subtilis) + 0.00858713 Isoheptadecanoylcardiolipin (B. subtilis) + 0.00858713 Anteisoheptadecanoylcardiolipin (B. subtilis) + Protein biosynthesis + DNA replication + RNA transcription → 45.354 H2O + 41.257 ADP + 41.2491 Phosphate + 0.184893 PPi + 0.00793966 Dimethylbenzimidazole + 0.00793966 Cobinamide + Biomass + 0.00793966 apo-ACP + 0.00722423 Peptidoglycan polymer (n-1 subunits)  (cytosol)

13. Peptidoglycan subunit synthesis
   Undecaprenyl-diphospho-N-acetylmuramoyl--N-acetylglucosamine-L-ala-D-glu-meso-2-6-diaminopimeloyl-D-ala-D-ala + Peptidoglycan polymer (n-1 subunits) ⇌ Bactoprenyl diphosphate + Peptidoglycan polymer (n subunits)  (cytosol)
   Genes: 1585_._11_._peg_._1173 or 1585_._11_._peg_._1449

14. Teichoic acid (glucose substituted) export, EC 3.6.3.40
   Prenol-45n teichoic acid-glucose substituted + Peptidoglycan polymer (n-1 subunits) → H+ + Undecaprenylphosphate + glycerol teichoic acid (n=45), linked, glucose substituted  (cytosol)

15. Teichoic acid (unsubstituted) export, EC 3.6.3.40
   Prenol-45n teichoic acid + Peptidoglycan polymer (n-1 subunits) → H+ + Undecaprenylphosphate + glycerol teichoic acid (n=45), linked, unsubstituted  (cytosol)

16. Teichoic acid (D-alanine substituted) export, EC 3.6.3.40
   Prenol-45n teichoic acid-alanine substituted + Peptidoglycan polymer (n-1 subunits) → H+ + Undecaprenylphosphate + glycerol teichoic acid (n=45), linked, D-ala substituted  (cytosol)

17. methionyl aminopeptidase
   H2O + ala-L-Thr-L ⇌ L-Alanine + L-Threonine  (cytosol)
   Genes: 1585_._11_._peg_._517 or 1585_._11_._peg_._1059

18. aminopeptidase, EC 3.4.13.18
   H2O + Ala-Gln ⇌ L-Alanine + L-Glutamine  (cytosol)
   Genes: 1585_._11_._peg_._517 or 1585_._11_._peg_._1059

19. aminopeptidase, EC 3.4.13.18
   H2O + ala-L-asp-L ⇌ L-Alanine + L-Aspartate  (cytosol)
   Genes: 1585_._11_._peg_._517 or 1585_._11_._peg_._1059

20. aminopeptidase, EC 3.4.13.18
   H2O + Ala-His ⇌ L-Alanine + L-Histidine  (cytosol)
   Genes: 1585_._11_._peg_._517 or 1585_._11_._peg_._1059

21. methionyl aminopeptidase
   H2O + H+ + met-L-ala-L ⇌ L-Alanine + L-Methionine  (cytosol)
   Genes: 1585_._11_._peg_._517 or 1585_._11_._peg_._1059

22. aminopeptidase, EC 3.4.13.18
   H2O + Gly-Met ⇌ Glycine + L-Methionine  (cytosol)
   Genes: 1585_._11_._peg_._517 or 1585_._11_._peg_._1059

23. Gly-Leu aminopeptidase, EC 3.4.11.2
   H2O + Gly-Leu ⇌ Glycine + L-Leucine  (cytosol)
   Genes: 1585_._11_._peg_._517 or 1585_._11_._peg_._1059

24. Glycodeoxycholate amidohydrolase, EC 3.5.1.24
   H2O + Glycodeoxycholate ⇌ Glycine + Deoxycholate  (cytosol)
   Genes: 1585_._11_._peg_._176 or 1585_._11_._peg_._417

25. methionyl aminopeptidase
   H2O + gly-asn-L ⇌ Glycine + L-Asparagine  (cytosol)
   Genes: 1585_._11_._peg_._517 or 1585_._11_._peg_._1059

26. Taurodeoxycholate amidohydrolase, EC 3.5.1.24
   H2O + Taurodeoxycholate ⇌ Taurine + Deoxycholate  (cytosol)
   Genes: 1585_._11_._peg_._176 or 1585_._11_._peg_._417

27. thiazole phosphate synthesis
   ATP + L-Tyrosine + L-Cysteine + 1-deoxy-D-xylulose5-phosphate → H2O + CO2 + PPi + AMP + L-Alanine + 2 H+ + 4-Methyl-5--2-phosphoethyl-thiazole + 4-Hydroxy-benzylalcohol  (cytosol)
   Genes: 1585_._11_._peg_._719

28. O-Succinyl-L-homoserine succinate-lyase (adding cysteine), EC 2.5.1.48
   Succinate + H+ + Cystathionine ⇌ L-Cysteine + O-Succinyl-L-homoserine  (cytosol)
   Genes: 1585_._11_._peg_._1063

29. O-Acylcarnitine acylhydrolase, EC 3.1.1.28
   H2O + O-Acylcarnitine ⇌ Carboxylic acid + H+ + Carnitine  (cytosol)
   Genes: 1585_._11_._peg_._550

30. isohexadecanoyl-lipoteichoic acid synthesis (n=24), linked, unsubstituted, EC 2.7.8.12
   24 CDPglycerol + Diglucosyl-1,2 diisohexadecanoylglycerol ⇌ 24 CMP + 24 H+ + Isohexadecanoyllipoteichoic acid (n=24), linked, unsubstituted  (cytosol)
   Genes: 1585_._11_._peg_._405

31. isohexadecanoyl-lipoteichoic acid synthesis (n=24), unlinked, D-alanine substituted
   24 ATP + 24 D-Alanine + Isohexadecanoyllipoteichoic acid (n=24), linked, unsubstituted → 24 PPi + 24 AMP + 48 H+ + Isohexadecanoyllipoteichoic acid (n=24), linked, D-alanine substituted  (cytosol)
   Genes: 1585_._11_._peg_._1769

32. isohexadecanoyl-lipoteichoic acid synthesis (n=24), linked, glucose substituted, EC 2.4.1.52
   24 UDP-glucose + Isohexadecanoyllipoteichoic acid (n=24), linked, unsubstituted ⇌ 24 UDP + Isohexadecanoyllipoteichoic acid (n=24), linked, glucose substituted  (cytosol)
   Genes: 1585_._11_._peg_._408

33. (S,S)-Butane-2,3-diol:NAD+ oxidoreductase
   NAD + (S,S)-2,3-Butanediol ⇌ NADH + H+ + (S)-Acetoin  (cytosol)
   Genes: 1585_._11_._peg_._967

34. [Acyl-carrier-protein] acetyltransferase
   CoA + Myristoyl-ACP ⇌ Myristoyl-CoA + ACP  (cytosol)
   Genes: 1585_._11_._peg_._1356

35. stearyl-ACP:[acyl-carrier-protein] transferase, EC 2.3.1.3
   CoA + H+ + Octodecanoyl-ACP ⇌ strcoa + ACP  (cytosol)
   Genes: 1585_._11_._peg_._1356

36. 13-methyl-tetra-decanoyl-ACP:[acyl-carrier-protein] transferase, EC 2.3.1.0
   CoA + 2 H+ + 13-methyl-tetra-decanoyl-ACP ⇌ fa3coa + ACP  (cytosol)
   Genes: 1585_._11_._peg_._1356

37. 2-methylbutanoyl-CoA:[acyl-carrier-protein] transferase, EC 2.3.1.0
   2-Methylbutyryl-CoA + ACP ⇌ CoA + H+ + 2-methylbutyryl-ACP  (cytosol)
   Genes: 1585_._11_._peg_._1356

38. 4-methyl-3-oxo-hexanoyl-ACP:malonyl-[acyl-carrier-protein] C-acyltransferase (decarboxylating), EC 2.3.1.0
   Malonyl-acyl-carrierprotein- + 2-methylbutyryl-ACP → CO2 + ACP + 4-methyl-3-oxo-hexanoyl-ACP  (cytosol)
   Genes: 1585_._11_._peg_._1354 and 1585_._11_._peg_._1358

39. 2-methylpropionyl-CoA:[acyl-carrier-protein] transferase, EC 2.3.1.0
   Isobutyryl-CoA + ACP ⇌ CoA + H+ + isobutyryl-ACP  (cytosol)
   Genes: 1585_._11_._peg_._1356

40. 2-methylpropionyl-ACP:malonyl-[acyl-carrier-protein] C-acyltransferase (decarboxylating), EC 2.3.1.0
   Malonyl-acyl-carrierprotein- + isobutyryl-ACP → CO2 + ACP + 4-methyl-3-oxo-pentanoyl-ACP  (cytosol)
   Genes: 1585_._11_._peg_._1354 and 1585_._11_._peg_._1358

41. 14-methyl-hexa-decanoyl-ACP:[acyl-carrier-protein] transferase, EC 2.3.1.0
   CoA + 2 H+ + 14-methyl-hexa-decanoyl-ACP ⇌ fa12coa + ACP  (cytosol)
   Genes: 1585_._11_._peg_._1356

42. anteisoheptadecanoyl-glycerol-3-phosphate O-acyltransferase, EC 2.3.1.15
   Glycerol-3-phosphate + fa12coa → CoA + 1-anteisoheptadecanoyl-sn-glycerol 3-phosphate  (cytosol)

43. anteisoheptadecanoyl-1-acylglycerol-3-phosphate O-acyltransferase, EC 2.3.1.51
   fa12coa + 1-anteisoheptadecanoyl-sn-glycerol 3-phosphate → CoA + H+ + 1,2-dianteisoheptadecanoyl-sn-glycerol 3-phosphate  (cytosol)

44. anteisoheptadecanoyl-phosphatidate cytidylyltransferase, EC 2.7.7.41
   CTP + 1,2-dianteisoheptadecanoyl-sn-glycerol 3-phosphate ⇌ PPi + H+ + CDP-1,2-dianteisoheptadecanoylglycerol  (cytosol)
   Genes: 1585_._11_._peg_._978

45. anteisoheptadecanoyl-CDPdiacylglycerol:sn-glycerol-3-phosphate 3-phosphatidyltransferase, EC 2.7.8.5
   Glycerol-3-phosphate + CDP-1,2-dianteisoheptadecanoylglycerol ⇌ CMP + Dianteisoheptadecanoylphosphatidylglycerophosphate  (cytosol)
   Genes: 1585_._11_._peg_._560

46. anteisoheptadecanoyl-Phosphatidylglycerophosphate phosphohydrolase, EC 3.1.3.27
   H2O + Dianteisoheptadecanoylphosphatidylglycerophosphate → Phosphate + H+ + Dianteisoheptadecanoylphosphatidylglycerol  (cytosol)

47. anteisoheptadecanoyl-cardiolipin synthase
   2 Dianteisoheptadecanoylphosphatidylglycerol → Glycerol + Anteisoheptadecanoylcardiolipin (B. subtilis)  (cytosol)

48. Glycerophosphodiester phosphodiesterase (Glycerophosphoglycerol), EC 3.1.4.46
   H2O + Glycerophosphoglycerol ⇌ H+ + Glycerol-3-phosphate + Glycerol  (cytosol)
   Genes: 1585_._11_._peg_._1926 or 1585_._11_._peg_._1929

49. isopentadecanoyl-CDPdiacylglycerol:sn-glycerol-3-phosphate 3-phosphatidyltransferase, EC 2.7.8.5
   Glycerol-3-phosphate + CDP-1,2-diisopentadecanoylglycerol ⇌ CMP + Diisopentadecanoylphosphatidylglycerophosphate  (cytosol)
   Genes: 1585_._11_._peg_._560

50. anteisopentadecanoyl-CDPdiacylglycerol:sn-glycerol-3-phosphate 3-phosphatidyltransferase, EC 2.7.8.5
   Glycerol-3-phosphate + CDP-1,2-dianteisopentadecanoylglycerol ⇌ CMP + Dianteisopentadecanoylphosphatidylglycerophosphate  (cytosol)
   Genes: 1585_._11_._peg_._560

51. Phosphatidylglycerol synthase (n-C16:0), EC 2.7.8.5
   Glycerol-3-phosphate + CDP-1,2-dihexadecanoylglycerol ⇌ CMP + Phosphatidylglycerophosphate dihexadecanoyl  (cytosol)
   Genes: 1585_._11_._peg_._560

52. Phosphatidylglycerol synthase (n-C18:1), EC 2.7.8.5
   Glycerol-3-phosphate + CDP-1,2-dioctadec-11-enoylglycerol ⇌ CMP + Phosphatidylglycerophosphate dioctadec-11-enoyl  (cytosol)
   Genes: 1585_._11_._peg_._560

53. isohexadecanoyl-CDPdiacylglycerol:sn-glycerol-3-phosphate 3-phosphatidyltransferase, EC 2.7.8.5
   Glycerol-3-phosphate + CDP-1,2-diisohexadecanoylglycerol ⇌ CMP + Diisohexadecanoylphosphatidylglycerophosphate  (cytosol)
   Genes: 1585_._11_._peg_._560

54. Phosphatidylglycerol synthase (n-C18:0), EC 2.7.8.5
   Glycerol-3-phosphate + CDP-1,2-dioctadecanoylglycerol ⇌ CMP + Phosphatidylglycerophosphate dioctadecanoyl  (cytosol)
   Genes: 1585_._11_._peg_._560

55. Phosphatidylglycerol synthase (n-C14:1), EC 2.7.8.5
   Glycerol-3-phosphate + CDP-1,2-ditetradec-7-enoylglycerol ⇌ CMP + Phosphatidylglycerophosphate ditetradec-7-enoyl  (cytosol)
   Genes: 1585_._11_._peg_._560

56. Phosphatidylglycerol synthase (n-C14:0), EC 2.7.8.5
   Glycerol-3-phosphate + CDP-1,2-ditetradecanoylglycerol ⇌ CMP + Phosphatidylglycerophosphate ditetradecanoyl  (cytosol)
   Genes: 1585_._11_._peg_._560

57. isoheptadecanoyl-CDPdiacylglycerol:sn-glycerol-3-phosphate 3-phosphatidyltransferase, EC 2.7.8.5
   Glycerol-3-phosphate + CDP-1,2-diisoheptadecanoylglycerol ⇌ CMP + Diisoheptadecanoylphosphatidylglycerophosphate  (cytosol)
   Genes: 1585_._11_._peg_._560

58. isoheptadecanoyl-Phosphatidylglycerophosphate phosphohydrolase, EC 3.1.3.27
   H2O + Diisoheptadecanoylphosphatidylglycerophosphate → Phosphate + H+ + Diisoheptadecanoylphosphatidylglycerol  (cytosol)

59. isoheptadecanoyl-cardiolipin synthase
   2 Diisoheptadecanoylphosphatidylglycerol → Glycerol + Isoheptadecanoylcardiolipin (B. subtilis)  (cytosol)

60. isotetradecanoyl-CDPdiacylglycerol:sn-glycerol-3-phosphate 3-phosphatidyltransferase, EC 2.7.8.5
   Glycerol-3-phosphate + CDP-1,2-diisotetradecanoylglycerol ⇌ CMP + Diisotetradecanoylphosphatidylglycerophosphate  (cytosol)
   Genes: 1585_._11_._peg_._560

61. Phosphatidylglycerol synthase (n-C12:0), EC 2.7.8.5
   Glycerol-3-phosphate + CDP-1,2-didodecanoylglycerol ⇌ CMP + Phosphatidylglycerophosphate didodecanoyl  (cytosol)
   Genes: 1585_._11_._peg_._560

62. Phosphatidylglycerol synthase (n-C16:1), EC 2.7.8.5
   Glycerol-3-phosphate + CDP-1,2-dihexadec-9-enoylglycerol ⇌ CMP + Phosphatidylglycerophosphate dihexadec-9-enoyl  (cytosol)
   Genes: 1585_._11_._peg_._560

63. isoheptadecanoyl-glycerol-3-phosphate O-acyltransferase, EC 2.3.1.15
   Glycerol-3-phosphate + fa11coa → CoA + 1-isoheptadecanoyl-sn-glycerol 3-phosphate  (cytosol)

64. isoheptadecanoyl-1-acylglycerol-3-phosphate O-acyltransferase, EC 2.3.1.51
   fa11coa + 1-isoheptadecanoyl-sn-glycerol 3-phosphate → CoA + H+ + 1,2-diisoheptadecanoyl-sn-glycerol 3-phosphate  (cytosol)

65. isoheptadecanoyl-phosphatidate cytidylyltransferase, EC 2.7.7.41
   CTP + 1,2-diisoheptadecanoyl-sn-glycerol 3-phosphate ⇌ PPi + H+ + CDP-1,2-diisoheptadecanoylglycerol  (cytosol)
   Genes: 1585_._11_._peg_._978

66. isoheptadecanoyl-CDPdiacylglycerol-serine O-phosphatidyltransferase, EC 2.7.8.8
   L-Serine + CDP-1,2-diisoheptadecanoylglycerol → CMP + 2 H+ + Diisoheptadecanoylphosphatidylserine  (cytosol)

67. isoheptadecanoyl-phosphatidylserine decarboxylase, EC 4.1.1.65
   2 H+ + Diisoheptadecanoylphosphatidylserine → CO2 + Diisoheptadecanoylphosphatidylethanolamine  (cytosol)

68. isoheptadecanoyl-Diacylglycerol kinase, EC 2.7.1.107
   ADP + 1,2-diisoheptadecanoyl-sn-glycerol 3-phosphate → ATP + 1,2-Diisoheptadecanoyl-sn-glycerol  (cytosol)

69. isoheptadecanoyl-UDP-glucosyltransferase (monoglucosyl)
   UDP-glucose + 1,2-Diisoheptadecanoyl-sn-glycerol → UDP + Monoglucosyl-1,2 diisoheptadecanoylglycerol  (cytosol)

70. isoheptadecanoyl-UDP-glucosyltransferase (diglucosyl)
   UDP-glucose + Monoglucosyl-1,2 diisoheptadecanoylglycerol → UDP + Diglucosyl-1,2 diisoheptadecanoylglycerol  (cytosol)

71. isoheptadecanoyl-lipoteichoic acid synthesis (n=24), linked, unsubstituted, EC 2.7.8.12
   24 CDPglycerol + Diglucosyl-1,2 diisoheptadecanoylglycerol ⇌ 24 CMP + 24 H+ + Isoheptadecanoyllipoteichoic acid (n=24), linked, unsubstituted  (cytosol)
   Genes: 1585_._11_._peg_._405

72. isoheptadecanoyl-lipoteichoic acid synthesis (n=24), linked, glucose substituted, EC 2.4.1.52
   24 UDP-glucose + Isoheptadecanoyllipoteichoic acid (n=24), linked, unsubstituted ⇌ 24 UDP + Isoheptadecanoyllipoteichoic acid (n=24), linked, glucose substituted  (cytosol)
   Genes: 1585_._11_._peg_._408

73. isoheptadecanoyl-lipoteichoic acid synthesis (n=24), unlinked, D-alanine substituted
   24 ATP + 24 D-Alanine + Isoheptadecanoyllipoteichoic acid (n=24), linked, unsubstituted → 24 PPi + 24 AMP + 48 H+ + Isoheptadecanoyllipoteichoic acid (n=24), linked, D-alanine substituted  (cytosol)
   Genes: 1585_._11_._peg_._1769

74. isoheptadecanoyl-lipoteichoic acid synthesis (n=24), linked, N-acetylglucosamine substituted, EC 2.7.8.-
   24 UDP-N-acetylglucosamine + Isoheptadecanoyllipoteichoic acid (n=24), linked, unsubstituted → 24 UDP + Isoheptadecanoyllipoteichoic acid (n=24), linked, N-acetyl-D-glucosamine  (cytosol)

75. Lysophospholipase L2 (2-acylglycerophosphotidate, n-C18:0), EC 3.1.1.5
   2 H+ + Glycerol-3-phosphate + ocdca → H2O + 2-octadecanoyl-sn-glycerol 3-phosphate  (cytosol)

76. Phospholipase A1 (phosphatidate, n-C18:0) (periplasm), EC 3.1.1.32
   H+ + ocdca + 2-octadecanoyl-sn-glycerol 3-phosphate → H2O + 1,2-dioctadecanoyl-sn-glycerol 3-phosphate  (cytosol)

77. CDP-diacylglycerol synthetase (n-C18:0), EC 2.7.7.41
   CTP + 1,2-dioctadecanoyl-sn-glycerol 3-phosphate ⇌ PPi + H+ + CDP-1,2-dioctadecanoylglycerol  (cytosol)
   Genes: 1585_._11_._peg_._978

78. diacylglycerol kinase (n-C18:0), EC 2.7.1.107
   ADP + 1,2-dioctadecanoyl-sn-glycerol 3-phosphate → ATP + 1,2-Diacyl-sn-glycerol dioctadecanoyl  (cytosol)

79. stearoyl-UDP-glucosyltransferase (monoglucosyl)
   UDP-glucose + 1,2-Diacyl-sn-glycerol dioctadecanoyl → UDP + Monoglucosyl-1,2 distearoylglycerol  (cytosol)

80. stearoyl-UDP-glucosyltransferase (diglucosyl)
   UDP-glucose + Monoglucosyl-1,2 distearoylglycerol → UDP + Diglucosyl-1,2 distearoylglycerol  (cytosol)

81. stearoyl-lipoteichoic acid synthesis (n=24), linked, unsubstituted, EC 2.7.8.12
   24 CDPglycerol + Diglucosyl-1,2 distearoylglycerol ⇌ 24 CMP + 24 H+ + Stearoyllipoteichoic acid (n=24), linked, unsubstituted  (cytosol)
   Genes: 1585_._11_._peg_._405

82. stearoyl-lipoteichoic acid synthesis (n=24), linked, glucose substituted, EC 2.4.1.52
   24 UDP-glucose + Stearoyllipoteichoic acid (n=24), linked, unsubstituted ⇌ 24 UDP + Stearoyllipoteichoic acid (n=24), linked, glucose substituted  (cytosol)
   Genes: 1585_._11_._peg_._408

83. stearoyl-lipoteichoic acid synthesis (n=24), unlinked, D-alanine substituted
   24 ATP + 24 D-Alanine + Stearoyllipoteichoic acid (n=24), linked, unsubstituted → 24 PPi + 24 AMP + 48 H+ + Stearoyllipoteichoic acid (n=24), linked, D-alanine substituted  (cytosol)
   Genes: 1585_._11_._peg_._1769

84. stearoyl-lipoteichoic acid synthesis (n=24), linked, N-acetylglucosamine substituted, EC 2.7.8.-
   24 UDP-N-acetylglucosamine + Stearoyllipoteichoic acid (n=24), linked, unsubstituted → 24 UDP + Stearoyllipoteichoic acid (n=24), linked, N-acetyl-D-glucosamine  (cytosol)

85. anteisoheptadecanoyl-CDPdiacylglycerol-serine O-phosphatidyltransferase, EC 2.7.8.8
   L-Serine + CDP-1,2-dianteisoheptadecanoylglycerol → CMP + 2 H+ + Dianteisoheptadecanoylphosphatidylserine  (cytosol)

86. anteisoheptadecanoyl-phosphatidylserine decarboxylase, EC 4.1.1.65
   2 H+ + Dianteisoheptadecanoylphosphatidylserine → CO2 + Dianteisoheptadecanoylphosphatidylethanolamine  (cytosol)

87. anteisoheptadecanoyl-Diacylglycerol kinase, EC 2.7.1.107
   ADP + 1,2-dianteisoheptadecanoyl-sn-glycerol 3-phosphate → ATP + 1,2-Dianteisoheptadecanoyl-sn-glycerol  (cytosol)

88. anteisoheptadecanoyl-UDP-glucosyltransferase (monoglucosyl)
   UDP-glucose + 1,2-Dianteisoheptadecanoyl-sn-glycerol → UDP + Monoglucosyl-1,2 dianteisoheptadecanoylglycerol  (cytosol)

89. anteisoheptadecanoyl-UDP-glucosyltransferase (diglucosyl)
   UDP-glucose + Monoglucosyl-1,2 dianteisoheptadecanoylglycerol → UDP + Diglucosyl-1,2 dianteisoheptadecanoylglycerol  (cytosol)

90. anteisoheptadecanoyl-lipoteichoic acid synthesis (n=24), linked, unsubstituted, EC 2.7.8.12
   24 CDPglycerol + Diglucosyl-1,2 dianteisoheptadecanoylglycerol ⇌ 24 CMP + 24 H+ + Anteisoheptadecanoyllipoteichoic acid (n=24), linked, unsubstituted  (cytosol)
   Genes: 1585_._11_._peg_._405

91. anteisoheptadecanoyl-lipoteichoic acid synthesis (n=24), linked, glucose substituted, EC 2.4.1.52
   24 UDP-glucose + Anteisoheptadecanoyllipoteichoic acid (n=24), linked, unsubstituted ⇌ 24 UDP + Anteisoheptadecanoyllipoteichoic acid (n=24), linked, glucose substituted  (cytosol)
   Genes: 1585_._11_._peg_._408

92. anteisoheptadecanoyl-lipoteichoic acid synthesis (n=24), unlinked, D-alanine substituted
   24 ATP + 24 D-Alanine + Anteisoheptadecanoyllipoteichoic acid (n=24), linked, unsubstituted → 24 PPi + 24 AMP + 48 H+ + Anteisoheptadecanoyllipoteichoic acid (n=24), linked, D-alanine substituted  (cytosol)
   Genes: 1585_._11_._peg_._1769

93. anteisoheptadecanoyl-lipoteichoic acid synthesis (n=24), linked, N-acetylglucosamine substituted, EC 2.7.8.-
   24 UDP-N-acetylglucosamine + Anteisoheptadecanoyllipoteichoic acid (n=24), linked, unsubstituted → 24 UDP + Anteisoheptadecanoyllipoteichoic acid (n=24), linked, N-acetyl-D-glucosamine  (cytosol)

94. 12-methyl-tetra-decanoyl-ACP:[acyl-carrier-protein] transferase, EC 2.3.1.0
   CoA + 2 H+ + 12-methyl-tetra-decanoyl-ACP ⇌ fa4coa + ACP  (cytosol)
   Genes: 1585_._11_._peg_._1356

95. 12-methyl-tridecanoyl-ACP:[acyl-carrier-protein] transferase, EC 2.3.1.0
   CoA + 2 H+ + 12-methyl-tridecanoyl-ACP ⇌ fa1coa + ACP  (cytosol)
   Genes: 1585_._11_._peg_._1356

96. 15-methyl-hexa-decanoyl-ACP:[acyl-carrier-protein] transferase, EC 2.3.1.0
   CoA + 2 H+ + 15-methyl-hexa-decanoyl-ACP ⇌ fa11coa + ACP  (cytosol)
   Genes: 1585_._11_._peg_._1356

97. 14-methyl-pentadecanoyl-ACP:[acyl-carrier-protein] transferase, EC 2.3.1.0
   CoA + 2 H+ + 14-methyl-pentadecanoyl-ACP ⇌ fa6coa + ACP  (cytosol)
   Genes: 1585_._11_._peg_._1356

98. 3-methylbutanoyl-CoA:[acyl-carrier-protein] transferase, EC 2.3.1.0
   Isovaleryl-CoA + ACP ⇌ CoA + H+ + isovaleryl-ACP  (cytosol)
   Genes: 1585_._11_._peg_._1356

99. 3-methylbutanoyl-ACP:malonyl-[acyl-carrier-protein] C-acyltransferase (decarboxylating), EC 2.3.1.0
   Malonyl-acyl-carrierprotein- + isovaleryl-ACP → CO2 + ACP + 5-methyl-3-oxo-hexanoyl-ACP  (cytosol)
   Genes: 1585_._11_._peg_._1354 and 1585_._11_._peg_._1358

100. 5-methyl-3-oxo-hexanoyl-ACP:NADP+ oxidoreductase, EC 1.1.1.0
   NADPH + H+ + 5-methyl-3-oxo-hexanoyl-ACP → NADP + 5-methyl-3-hydroxy-hexanoyl-ACP  (cytosol)

101. 5-methyl-3-hydroxy-hexanoyl-ACP hydro-lyase, EC 4.2.1.0
   5-methyl-3-hydroxy-hexanoyl-ACP → H2O + 5-methyl-trans-hex-2-enoyl-ACP  (cytosol)

102. 5-methyl-trans-hex-2-enoyl-ACP:NAD+ oxidoreductase (A-specific), EC 1.3.1.0
   NADH + H+ + 5-methyl-trans-hex-2-enoyl-ACP → NAD + 5-methyl-hexanoyl-ACP  (cytosol)
   Genes: 1585_._11_._peg_._1364

103. 5-methyl-hexanoyl-ACP:malonyl-[acyl-carrier-protein] C-acyltransferase (decarboxylating), EC 2.3.1.0
   Malonyl-acyl-carrierprotein- + 5-methyl-hexanoyl-ACP → CO2 + ACP + 7-methyl-3-oxo-octanoyl-ACP  (cytosol)
   Genes: 1585_._11_._peg_._1354 and 1585_._11_._peg_._1358

104. 7-methyl-3-oxo-octanoyl-ACP:NADP+ oxidoreductase, EC 1.1.1.0
   NADPH + H+ + 7-methyl-3-oxo-octanoyl-ACP → NADP + 7-methyl-3-hydroxy-octanoyl-ACP  (cytosol)

105. 7-methyl-3-hydroxy-octanoyl-ACP hydro-lyase, EC 4.2.1.0
   7-methyl-3-hydroxy-octanoyl-ACP → H2O + 7-methyl-trans-oct-2-enoyl-ACP  (cytosol)

106. 7-methyl-trans-oct-2-enoyl-ACP:NAD+ oxidoreductase (A-specific), EC 1.3.1.0
   NADH + H+ + 7-methyl-trans-oct-2-enoyl-ACP → NAD + 7-methyl-octanoyl-ACP  (cytosol)
   Genes: 1585_._11_._peg_._1364

107. 7-methyl-octanoyl-ACP:malonyl-[acyl-carrier-protein] C-acyltransferase (decarboxylating), EC 2.3.1.0
   Malonyl-acyl-carrierprotein- + 7-methyl-octanoyl-ACP → CO2 + ACP + 9-methyl-3-oxo-decanoyl-ACP  (cytosol)
   Genes: 1585_._11_._peg_._1354 and 1585_._11_._peg_._1358

108. 9-methyl-3-oxo-decanoyl-ACP:NADP+ oxidoreductase, EC 1.1.1.0
   NADPH + H+ + 9-methyl-3-oxo-decanoyl-ACP → NADP + 9-methyl-3-hydroxy-decanoyl-ACP  (cytosol)

109. 9-methyl-3-hydroxy-decanoyl-ACP hydro-lyase, EC 4.2.1.0
   9-methyl-3-hydroxy-decanoyl-ACP → H2O + 9-methyl-trans-dec-2-enoyl-ACP  (cytosol)

110. 9-methyl-trans-dec-2-enoyl-ACP:NAD+ oxidoreductase (A-specific), EC 1.3.1.0
   NADH + H+ + 9-methyl-trans-dec-2-enoyl-ACP → NAD + 9-methyl-decanoyl-ACP  (cytosol)
   Genes: 1585_._11_._peg_._1364

111. 9-methyl-decanoyl-ACP:malonyl-[acyl-carrier-protein] C-acyltransferase (decarboxylating), EC 2.3.1.0
   Malonyl-acyl-carrierprotein- + 9-methyl-decanoyl-ACP → CO2 + ACP + 11-methyl-3-oxo-dodecanoyl-ACP  (cytosol)
   Genes: 1585_._11_._peg_._1354 and 1585_._11_._peg_._1358

112. 11-methyl-3-oxo-dodecanoyl-ACP:NADP+ oxidoreductase, EC 1.1.1.0
   NADPH + H+ + 11-methyl-3-oxo-dodecanoyl-ACP → NADP + 11-methyl-3-hydroxy-dodecanoyl-ACP  (cytosol)

113. 11-methyl-3-hydroxy-dodecanoyl-ACP hydro-lyase, EC 4.2.1.0
   11-methyl-3-hydroxy-dodecanoyl-ACP → H2O + 11-methyl-trans-dodec-2-enoyl-ACP  (cytosol)

114. 11-methyl-trans-dodec-2-enoyl-ACP:NAD+ oxidoreductase (A-specific), EC 1.3.1.0
   NADH + H+ + 11-methyl-trans-dodec-2-enoyl-ACP → NAD + 11-methyl-dodecanoyl-ACP  (cytosol)
   Genes: 1585_._11_._peg_._1364

115. 11-methyl-dodecanoyl-ACP:malonyl-[acyl-carrier-protein] C-acyltransferase (decarboxylating), EC 2.3.1.0
   Malonyl-acyl-carrierprotein- + 11-methyl-dodecanoyl-ACP → CO2 + ACP + 13-methyl-3-oxo-tetra-decanoyl-ACP  (cytosol)
   Genes: 1585_._11_._peg_._1354 and 1585_._11_._peg_._1358

116. 13-methyl-3-oxo-tetra-decanoyl-ACP:NADP+ oxidoreductase, EC 1.1.1.0
   NADPH + H+ + 13-methyl-3-oxo-tetra-decanoyl-ACP → NADP + 13-methyl-3-hydroxy-tetra-decanoyl-ACP  (cytosol)

117. 13-methyl-3-hydroxy-tetra-decanoyl-ACP hydro-lyase, EC 4.2.1.0
   13-methyl-3-hydroxy-tetra-decanoyl-ACP → H2O + 13-methyl-trans-tetra-dec-2-enoyl-ACP  (cytosol)

118. 13-methyl-trans-tetra-dec-2-enoyl-ACP:NAD+ oxidoreductase (A-specific), EC 1.3.1.0
   NADH + H+ + 13-methyl-trans-tetra-dec-2-enoyl-ACP → NAD + 13-methyl-tetra-decanoyl-ACP  (cytosol)
   Genes: 1585_._11_._peg_._1364

119. 13-methyl-tetra-decanoyl-ACP:malonyl-[acyl-carrier-protein] C-acyltransferase (decarboxylating), EC 2.3.1.0
   Malonyl-acyl-carrierprotein- + 13-methyl-tetra-decanoyl-ACP → CO2 + ACP + 15-methyl-3-oxo-hexa-decanoyl-ACP  (cytosol)
   Genes: 1585_._11_._peg_._1354 and 1585_._11_._peg_._1358

120. 15-methyl-3-oxo-hexa-decanoyl-ACP:NADP+ oxidoreductase, EC 1.1.1.0
   NADPH + H+ + 15-methyl-3-oxo-hexa-decanoyl-ACP → NADP + 15-methyl-3-hydroxy-hexa-decanoyl-ACP  (cytosol)

121. 15-methyl-3-hydroxy-hexa-decanoyl-ACP hydro-lyase, EC 4.2.1.0
   15-methyl-3-hydroxy-hexa-decanoyl-ACP → H2O + 15-methyl-trans-hexa-dec-2-enoyl-ACP  (cytosol)

122. 15-methyl-trans-hexa-dec-2-enoyl-ACP:NAD+ oxidoreductase (A-specific), EC 1.3.1.0
   NADH + H+ + 15-methyl-trans-hexa-dec-2-enoyl-ACP → NAD + 15-methyl-hexa-decanoyl-ACP  (cytosol)
   Genes: 1585_._11_._peg_._1364

123. 4-methyl-3-oxo-hexanoyl-ACP:NADP+ oxidoreductase, EC 1.1.1.0
   NADPH + H+ + 4-methyl-3-oxo-hexanoyl-ACP → NADP + 4-methyl-3-hydroxy-hexanoyl-ACP  (cytosol)

124. 4-methyl-3-hydroxy-hexanoyl-ACP hydro-lyase, EC 4.2.1.0
   4-methyl-3-hydroxy-hexanoyl-ACP → H2O + 4-methyl-trans-hex-2-enoyl-ACP  (cytosol)

125. 4-methyl-trans-hex-2-enoyl-ACP:NAD+ oxidoreductase (A-specific), EC 1.3.1.0
   NADH + H+ + 4-methyl-trans-hex-2-enoyl-ACP → NAD + 4-methyl-hexanoyl-ACP  (cytosol)
   Genes: 1585_._11_._peg_._1364

126. 4-methyl-hexanoyl-ACP:malonyl-[acyl-carrier-protein] C-acyltransferase (decarboxylating), EC 2.3.1.0
   Malonyl-acyl-carrierprotein- + 4-methyl-hexanoyl-ACP → CO2 + ACP + 6-methyl-3-oxo-octanoyl-ACP  (cytosol)
   Genes: 1585_._11_._peg_._1354 and 1585_._11_._peg_._1358

127. 6-methyl-3-oxo-octanoyl-ACP:NADP+ oxidoreductase, EC 1.1.1.0
   NADPH + H+ + 6-methyl-3-oxo-octanoyl-ACP → NADP + 6-methyl-3-hydroxy-octanoyl-ACP  (cytosol)

128. 6-methyl-3-hydroxy-octanoyl-ACP hydro-lyase, EC 4.2.1.0
   6-methyl-3-hydroxy-octanoyl-ACP → H2O + 6-methyl-trans-oct-2-enoyl-ACP  (cytosol)

129. 6-methyl-trans-oct-2-enoyl-ACP:NAD+ oxidoreductase (A-specific), EC 1.3.1.0
   NADH + H+ + 6-methyl-trans-oct-2-enoyl-ACP → NAD + 6-methyl-octanoyl-ACP  (cytosol)
   Genes: 1585_._11_._peg_._1364

130. 6-methyl-octanoyl-ACP:malonyl-[acyl-carrier-protein] C-acyltransferase (decarboxylating), EC 2.3.1.0
   Malonyl-acyl-carrierprotein- + 6-methyl-octanoyl-ACP → CO2 + ACP + 8-methyl-3-oxo-decanoyl-ACP  (cytosol)
   Genes: 1585_._11_._peg_._1354 and 1585_._11_._peg_._1358